Cardiolipin Biosynthesis CL(i-13:0/14:0/19:0/23:0) (SMP0310532, PW316189)

Organism: Mus musculus
Category: Metabolite Pathway / Metabolic
Propagated by homology from PW233137

Description
Cardiolipin (CL) is an important component of the inner mitochondrial membrane where it constitutes about 20% of the total lipid composition. It is essential for the optimal function of numerous enzymes that are involved in mitochondrial energy metabolism (Wikipedia). Cardiolipin biosynthesis occurs mainly in the mitochondria, but there also exists an alternative synthesis route for CDP-diacylglycerol that takes place in the endoplasmic reticulum. This second route may supplement this pathway. All membrane-localized enzymes are coloured dark green in the image. First, dihydroxyacetone phosphate (or glycerone phosphate) from glycolysis is used by the cytosolic enzyme glycerol-3-phosphate dehydrogenase [NAD(+)] to synthesize sn-glycerol 3-phosphate. Second, the mitochondrial outer membrane enzyme glycerol-3-phosphate acyltransferase esterifies an acyl-group to the sn-1 position of sn-glycerol 3-phosphate to form 1-acyl-sn-glycerol 3-phosphate (lysophosphatidic acid or LPA). Third, the enzyme 1-acyl-sn-glycerol-3-phosphate acyltransferase converts LPA into phosphatidic acid (PA or 1,2-diacyl-sn-glycerol 3-phosphate) by esterifying an acyl-group to the sn-2 position of the glycerol backbone. PA is then transferred to the inner mitochondrial membrane to continue cardiolipin synthesis. Fourth, magnesium-dependent phosphatidate cytidylyltransferase catalyzes the conversion of PA into CDP-diacylglycerol. Fifth, CDP-diacylglycerol--glycerol-3-phosphate 3-phosphatidyltransferase synthesizes phosphatidylglycerophosphate (PGP). Sixth, phosphatidylglycerophosphatase and protein-tyrosine phosphatase dephosphorylates PGP to form phosphatidylglycerol (PG). Last, cardiolipin synthase catalyzes the synthesis of cardiolipin by transferring a phosphatidyl group from a second CDP-diacylglycerol to PG. It requires a divalent metal cation cofactor.

Reactions among these elements
1. Dihydroxyacetone phosphate + NADH => Glycerol 3-phosphate + NAD; catalysed by Glycerol-3-phosphate dehydrogenase [NAD(+)], cytoplasmic (Gpd1)
2. Isotridecanoyl-CoA + Glycerol 3-phosphate => Coenzyme A + LysoPA(i-13:0/0:0); catalysed by Glycerol-3-phosphate acyltransferase

Proteins
Glycerol-3-phosphate dehydrogenase [NAD(+)], cytoplasmic (Gpd1, P13707); Glycerol-3-phosphate dehydrogenase [NAD(+)], cytoplasmic (Gpd1, Q5DTS5); 1-Acyl-sn-glycerol-3-phosphate acyltransferase epsilon (Agpat5, Q9D1E8); 1-acyl-sn-glycerol-3-phosphate acyltransferase epsilon (Agpat5, Q8CGN6); Phosphatidate cytidylyltransferase 2 (Cds2, Q99L43); Phosphatidate cytidylyltransferase 2 (Cds2, Q6NSU1); CDP-diacylglycerol--glycerol-3-phosphate 3-phosphatidyltransferase, mitochondrial (Pgs1, Q8BHF7); CDP-diacylglycerol--glycerol-3-phosphate 3-phosphatidyltransferase, mitochondrial (Pgs1, Q8R4R7); Phosphatidylglycerophosphatase and protein-tyrosine phosphatase 1 (Ptpmt1, Q66GT5); Phosphatidylglycerophosphatase and protein-tyrosine phosphatase 1 (Ptpmt1, Q9D622); Glycerol-3-phosphate acyltransferase; Cardiolipin synthase

Genes in the diagram
Gpam, Crls1

Metabolites
Coenzyme A; Cytidine monophosphate; Cytidine triphosphate; Dihydroxyacetone phosphate; Glycerol 3-phosphate; Hydrogen Ion; Isotridecanoyl-CoA; LysoPA(i-13:0/0:0); NAD; NADH; PG(16:0/16:0); Phosphate; Pyrophosphate; Tetradecanoyl-CoA ; Water

References
PMID 3027100, PMID 3755721, PMID 3015943, PMID 1721057, PMID 16682971, PMID 16141072